L-lysine degradation X in an organism or community that the file does not name
Subsystem of C_symbiosum (DriesClose/Validation-PaRMMoSaHN), a genome-scale metabolic model of an organism or community that the file does not name. It holds 7 reactions and 4 genes.

- H+ + L-Lysine → CO2 + Cadaverine in the cytosol. L-lysine carboxy-lyase (cadaverine-forming) (EC 4.1.1.18), no gene assigned.
- 2 H+ + NADH + beta-Alanine ⇌ H2O + NAD + 3-Aminopropanal in the cytosol. 3-aminopropanal:NAD+ oxidoreductase (EC 1.2.1.3, 1.1.1.70), encoded by NOEMGP_11310.
- 2-Oxoglutarate + Putrescine → L-Glutamate + 4-Aminobutanal in the cytosol. putrescine:2-oxoglutarate aminotransferase (EC 2.6.1.82), encoded by NOEMGP_01125 or NOEMGP_12190.
- 2-Oxoglutarate + 5-Aminopentanoate ⇌ L-Glutamate + 5-Oxopentanoate in the cytosol. 5-Aminopentanoate:2-oxoglutarate aminotransferase (EC 2.6.1.48), encoded by NOEMGP_01125 or NOEMGP_12190.
- H2O + NAD + 4-Aminobutanal → 2 H+ + NADH + GABA in the cytosol. 4-aminobutanal:NAD+ 1-oxidoreductase (EC 1.2.1.3, 1.1.1.70), encoded by NOEMGP_11310.
- 4-Aminobutanal ⇌ H2O + 1-Pyrroline in the cytosol. rxn05118 (EC 2.6.1.82), encoded by NOEMGP_01125 or NOEMGP_12190.
- Succinyl-CoA + Meglutol ⇌ Succinate + HMG-CoA in the cytosol. succinyl-CoA:3-hydroxy-3-methylglutarate CoA-transferase (EC 2.8.3.13), encoded by NOEMGP_11080.

Genes: NOEMGP_11310, NOEMGP_01125, NOEMGP_12190, NOEMGP_11080